# Cardiolipin Biosynthesis CL(15:1(11Z)/16:0/16:1(11Z)/25:0) (PW012028)

Organism: Saccharomyces cerevisiae S288C
Source: YMDB

## Reactions of these enzymes among the pathway's metabolites
1. PA(15:1(11Z)/16:0) + Hydrogen Ion + Cytidine triphosphate => Pyrophosphate + CDP-DG(15:1(11Z)/16:0); enzyme: Phosphatidate cytidylyltransferase (CDS1), Phosphatidate cytidylyltransferase, mitochondrial (TAM41)
2. CDP-DG(15:1(11Z)/16:0) + Glycerol 3-phosphate => PGP(15:1(11Z)/16:0) + Hydrogen Ion + Cytidine monophosphate; enzyme: CDP-diacylglycerol--glycerol-3-phosphate 3-phosphatidyltransferase (PGS1)
3. PGP(15:1(11Z)/16:0) + Water => Phosphate + PG(15:1(11Z)/16:0); enzyme: Phosphatidylglycerophosphatase GEP4, mitochondrial (GEP4)
4. PG(15:1(11Z)/16:0) + CDP-DG(16:1(11Z)/25:0) => Cytidine monophosphate + Hydrogen Ion + CL(15:1(11Z)/16:0/16:1(11Z)/25:0); enzyme: Cardiolipin synthase (CRD1)
5. CL(15:1(11Z)/16:0/16:1(11Z)/25:0) => 1-MLCL(0:0/16:0/16:0/16:0); enzyme: Cld1p (N1P9W4)
6. 2-MLCL(16:0/16:0/16:0/0:0) => CL(15:1(11Z)/16:0/16:1(11Z)/25:0); enzyme: Taz1p (N1NWI7)

## Proteins
Probable 1-acyl-sn-glycerol-3-phosphate acyltransferase (SLC1, YDL052C, P33333); Glycerol-3-phosphate O-acyltransferase 1 (GPT1, YBL011W, P32784); Glycerol-3-phosphate O-acyltransferase 2 (GPT2, YKR067W, P36148); Lysophospholipid acyltransferase (ALE1, YOR175C, Q08548); CDP-diacylglycerol--glycerol-3-phosphate 3-phosphatidyltransferase (PGS1, YCL004W, P25578); Phosphatidate cytidylyltransferase (CDS1, YBR029C, P38221); Cardiolipin synthase (CRD1, YDL142C, Q07560); Lipase 5 (TGL5, YOR081C, Q12043); Lipase 4 (TGL4, YKR089C, P36165); Phosphatidylglycerophosphatase GEP4, mitochondrial (GEP4, YHR100C, P38812); Taz1p (N1NWI7); Cld1p (N1P9W4); Mitochondrial distribution and morphology protein 35 (MDM35, YKL053C-A, O60200); Mitochondrial distribution and morphology protein 10 (MDM10, YAL010C, P18409); Maintenance of mitochondrial morphology protein 1 (MMM1, YLL006W, P41800); Mitochondrial distribution and morphology protein 34 (MDM34, YGL219C, P53083); Phosphatidate cytidylyltransferase, mitochondrial (TAM41, YGR046W, P53230); Protein UPS1, mitochondrial (UPS1, YLR193C, Q05776); Lysophosphatidic acid:oleoyl-CoA acyltransferase 1 (LOA1, YPR139C, Q06508); Mitochondrial distribution and morphology protein 12 (MDM12, YOL009C, Q92328)

## Metabolites
Coenzyme A; Glycerol 3-phosphate; Pyrophosphate; LPA(16:0/0:0); Cytidine triphosphate; Palmityl-CoA; Dihydroxyacetone phosphate; Cytidine monophosphate; NADPH; NADP; hexadec-2-enoyl-CoA; palmitoyl-CoA; hydron; water; phosphate; PA(16:0/16:1(9Z)); CL(15:1(11Z)/16:0/16:1(11Z)/25:0); 1-MLCL(0:0/16:0/16:0/16:0); 2-MLCL(16:0/16:0/16:0/0:0); CDP-DG(15:1(11Z)/16:0); CDP-DG(16:1(11Z)/25:0); PA(15:1(11Z)/16:0); PGP(15:1(11Z)/16:0); PG(15:1(11Z)/16:0); Glycerone phosphate